iCHO3K_cho_generic (LewisLabUCSD/iCHO3K): TRANSPORT, NUCLEAR
Organism: an organism or community that the file does not name
100 reactions and 5 genes.

1. tanslocation of 1-alpha,25-Dihydroxyvitamin D3 to nucleus
   1-alpha,25-dihydroxyvitamin d3 [cytosol] → 1-alpha,25-dihydroxyvitamin d3 [nucleus]
   Genes: 100767048

2. 35cGMP nuclear transport
   3',5'-cyclic gmp [cytosol] ⇌ 3',5'-cyclic gmp [nucleus]

3. transport of GABA
   4-aminobutanoate [cytosol] → 4-aminobutanoate [nucleus]

4. acetyl-CoA transport, nuclear
   acetyl-coa [cytosol] ⇌ acetyl-coa [nucleus]

5. Acetylcholin transport, nuclear trhough pores
   acetylcholine [nucleus] ⇌ acetylcholine [cytosol]

6. N-acetylneuraminate nuclear import
   n-acetylneuraminate [cytosol] → n-acetylneuraminate [nucleus]

7. S-adenosyl-L-homocysteine nuclear transport
   s-adenosyl-l-homocysteine [cytosol] ⇌ s-adenosyl-l-homocysteine [nucleus]

8. S-adenosyl-L-methionine nuclear transport
   s-adenosyl-l-methionine [cytosol] ⇌ s-adenosyl-l-methionine [nucleus]

9. ATP diffusion in nucleus
   atp c10h12n5o13p3 [cytosol] ⇌ atp c10h12n5o13p3 [nucleus]

10. biocytin transport, nuclear
   biocyt c [cytosol] ⇌ biocyt c [nucleus]

11. Biotin transport, nuclear
   biotin [cytosol] ⇌ biotin [nucleus]

12. Choline transport, nuclear through pores
   choline c5h14no [cytosol] ⇌ choline c5h14no [nucleus]

13. CMP-Sia nuclear export
   cmp-n-acetylneuraminate [nucleus] → cmp-n-acetylneuraminate [cytosol]

14. CO2 nuclear transport via diffusion
   CO2 [nucleus] ⇌ co2 [cytosol]

15. coenzyme A transport, nuclear
   CoA [cytosol] ⇌ CoA [nucleus]

16. CTP diffusion in nucleus
   ctp c9h12n3o14p3 [cytosol] ⇌ ctp c9h12n3o14p3 [nucleus]

17. cytidine transport in nucleus
   cytidine [cytosol] ⇌ cytidine [nucleus]

18. dATP diffusion in nucleus
   datp c10h12n5o12p3 [cytosol] ⇌ datp c10h12n5o12p3 [nucleus]

19. dCTP diffusion in nucleus
   dctp c9h12n3o13p3 [cytosol] ⇌ dctp c9h12n3o13p3 [nucleus]

20. DDRxns148
   thiocyanate [nucleus] ⇌ thiocyanate [extracellular space]

21. dGTP diffusion in nucleus
   dgtp c10h12n5o13p3 [cytosol] ⇌ dgtp c10h12n5o13p3 [nucleus]

22. dIDP nuclear transport
   didp; 2'-deoxyinosine-5'-diphosphate(3-) [cytosol] ⇌ didp; 2'-deoxyinosine-5'-diphosphate(3-) [nucleus]

23. dITP nuclear transport
   ditp(4-) [cytosol] ⇌ ditp(4-) [nucleus]

24. dNAD transport, nuclear trhough pore
   deamino-nad+ [cytosol] ⇌ deamino-nad+ [nucleus]

25. dTDP nuclear transport
   dtdp c10h13n2o11p2 [cytosol] ⇌ dtdp c10h13n2o11p2 [nucleus]

26. dTTP diffusion in nucleus
   dttp c10h13n2o14p3 [cytosol] ⇌ dttp c10h13n2o14p3 [nucleus]

27. dUDP nuclear transport
   dudp c9h11n2o11p2 [cytosol] ⇌ dudp c9h11n2o11p2 [nucleus]

28. dUMP nuclear transport
   dump c9h11n2o8p [cytosol] ⇌ dump c9h11n2o8p [nucleus]

29. deoxyuridine transport in nucleus
   deoxyuridine [cytosol] ⇌ deoxyuridine [nucleus]

30. EDRxns039
   (5z,9e,14z)-(8xi,11r,12s)-11,12-epoxy-8-hydroxyicosa-5,9,14-trienoate [nucleus] ⇌ (5z,9e,14z)-(8xi,11r,12s)-11,12-epoxy-8-hydroxyicosa-5,9,14-trienoate [extracellular space]
   Genes: 100774950

31. Formate transport, nuclear
   formate [cytosol] ⇌ formate [nucleus]

32. GMP nuclear transport
   gmp c10h12n5o8p [cytosol] ⇌ gmp c10h12n5o8p [nucleus]

33. GTP diffusion in nucleus
   gtp c10h12n5o14p3 [cytosol] ⇌ gtp c10h12n5o14p3 [nucleus]

34. hydrogen peroxide nuclear transport
   hydrogen peroxide [cytosol] ⇌ hydrogen peroxide [nucleus]

35. H2O transport, nuclear
   h2o [nucleus] ⇌ h2o [cytosol]

36. Prostaglandin-Endoperoxide Synthase
   H+ + o2 + NADPH + 5,8,11,14,17-eicosapentenoic acid → h2o + NADP+ + 18r-hepe  (cytosol)
   Genes: 100751220 or 100770867

37. HMR 8476
   deoxycytidine [cytosol] ⇌ deoxycytidine [nucleus]

38. 4-hydroxyretinoic acid transport, Nuclear
   4 hydroxy retinoic acid [cytosol] ⇌ 4 hydroxy retinoic acid [nucleus]

39. IDP nuclear transport
   idp c10h11n4o11p2 [cytosol] ⇌ idp c10h11n4o11p2 [nucleus]

40. ITP nuclear transport
   itp c10h11n4o14p3 [cytosol] ⇌ itp c10h11n4o14p3 [nucleus]

41. L-lysine transport, nuclear
   l-lysinium(1+) [cytosol] ⇌ l-lysinium(1+) [nucleus]

42. inositol 1,3,4,5,6-pentakisphosphate nuclear transport (diffusion)
   myo-inositol 1,3,4,5,6-pentakisphosphate(10-) [cytosol] ⇌ myo-inositol 1,3,4,5,6-pentakisphosphate(10-) [nucleus]

43. 1D-myo-Inositol 1,3,4,6-tetrakisphosphate nuclear transport (diffusion)
   myo-inositol 1,3,4,6-tetrakisphosphate(8-) [cytosol] ⇌ myo-inositol 1,3,4,6-tetrakisphosphate(8-) [nucleus]

44. inositol 1,4-bisphosphate nuclear transport (diffusion)
   1d-myo-inositol 1,4-bisphosphate [cytosol] ⇌ 1d-myo-inositol 1,4-bisphosphate [nucleus]

45. inositol 1-phosphate nuclear transport (diffusion)
   1d-myo-inositol 1-phosphate(2-) [cytosol] ⇌ 1d-myo-inositol 1-phosphate(2-) [nucleus]

46. inositol hexakisphosphate nuclear transport (diffusion)
   Phytic acid [cytosol] ⇌ Phytic acid [nucleus]

47. NAD transport, nuclear through pores
   NAD+ [nucleus] ⇌ NAD+ [cytosol]

48. ammonia nuclear transport
   ammonium [cytosol] ⇌ ammonium [nucleus]

49. NICRNT transport, nuclear trhough pore
   nicotinate d-ribonucleotide [cytosol] ⇌ nicotinate d-ribonucleotide [nucleus]

50. NMN transport, nuclear through pore
   nmn c11h14n2o8p [cytosol] ⇌ nmn c11h14n2o8p [nucleus]

51. protein trimethyl lysine transport (nucleus to ER)
   protein n6,n6,n6-trimethyl-l-lysine [nucleus] → protein n6,n6,n6-trimethyl-l-lysine [endoplasmic reticulum]

52. superoxide anion transport via diffusion (nucleus)
   superoxide anion [cytosol] ⇌ superoxide anion [nucleus]

53. O2 nuclear transport
   o2 [cytosol] ⇌ o2 [nucleus]

54. 4-oxo-retinoic acid transport, Nuclear
   4-oxo-retonoic acid [cytosol] ⇌ 4-oxo-retonoic acid [nucleus]

55. 13-cis-4-oxo-retinoic acid transport, Nuclear
   13-cis-oxo-retinoic acid [cytosol] ⇌ 13-cis-oxo-retinoic acid [nucleus]

56. phosphatidate transport, nuclear
   phosphatidate(2-) [cytosol] ⇌ phosphatidate(2-) [nucleus]

57. phosphatidylinositol nuclear transport (diffusion)
   1-phosphatidyl-1d-myo-inositol(1-) [cytosol] ⇌ 1-phosphatidyl-1d-myo-inositol(1-) [nucleus]

58. phosphatidylinositol 4,5-bisphosphate nuclear transport (diffusion)
   phosphatidylinositol 4,5-bisphosphate [cytosol] ⇌ phosphatidylinositol 4,5-bisphosphate [nucleus]

59. phosphatidylinositol 4-phosphate nuclear transport (diffusion)
   1-phosphatidyl-1d-myo-inositol 4-phosphate(3-) [cytosol] ⇌ 1-phosphatidyl-1d-myo-inositol 4-phosphate(3-) [nucleus]

60. peptide (lysine) nuclear transport via diffusion
   peptidyl-l-lysine [extracellular space] ⇌ peptidyl-l-lysine [nucleus]

61. phosphate transport, nuclear
   phosphate [nucleus] ⇌ phosphate [cytosol]

62. 5-diphosphatidylinositol pentakisphosphate nuclear transport (diffusion)
   5 diphosphoinositol pentakisphosphate c6h6o27p7 [cytosol] ⇌ 5 diphosphoinositol pentakisphosphate c6h6o27p7 [nucleus]

63. Inorganic triphosphate transport through nuclear pore
   inorganic triphosphate [cytosol] ⇌ triphosphate(4-) [nucleus]

64. Retinoate transport, nuclear
   retinoate [cytosol] ⇌ retinoate [nucleus]

65. 13-cis-retinoic acid transport, nuclear
   13-cis-retinoate [cytosol] ⇌ 13-cis-retinoate [nucleus]

66. SameRxns003
   leukotriene a4(1-) [nucleus] ⇌ leukotriene a4 cytosol [cytosol]
   Genes: 100758921

67. SameRxns014
   leukotriene e4(1-) [nucleus] ⇌ leukotriene e4 cytosol [extracellular space]

68. SameRxns015
   prostaglandin e3 [nucleus] ⇌ prostaglandin e3 [extracellular space]

69. SameRxns038
   stearoyl-coa (n-c18:0coa) [nucleus] ⇌ stearoyl-coa (n-c18:0coa) [cytosol]

70. SameRxns044
   d-galactosyl-n-acylsphingosine [nucleus] ⇌ d-galactosyl-n-acylsphingosine [cytosol]

71. SameRxns049
   7,8-dihydroneopterin 3'-triphosphate(4-) [nucleus] ⇌ 2-amino-4-hydroxy-6-(erythro-1,2,3-trihydroxypropyl)dihydropteridine triphosphate [extracellular space]

72. SameRxns071
   hypochlorous acid [nucleus] ⇌ hypochlorous acid [extracellular space]

73. SameRxns072
   nitryl chloride [nucleus] ⇌ nitryl chloride [extracellular space]

74. SameRxns085
   chloride [nucleus] ⇌ chloride [extracellular space]

75. SameRxns089
   5-phospho-alpha-d-ribose 1-diphosphate [nucleus] ⇌ 5-phospho-alpha-d-ribose 1-diphosphate [extracellular space]

76. SameRxns093
   2-deoxyadenosine [nucleus] ⇌ deoxyadenosine [cytosol]

77. SameRxns099
   sulfate [nucleus] ⇌ sulfate [cytosol]

78. SameRxns106
   amp c10h12n5o7p [nucleus] ⇌ amp c10h12n5o7p [cytosol]

79. SameRxns107
   h2o + amp c10h12n5o7p → phosphate + adenosine  (nucleus)

80. SameRxns118
   alloxan [nucleus] ⇌ alloxan [extracellular space]

81. SameRxns122
   5,6,7,8-tetrahydrofolate [nucleus] ⇌ 5,6,7,8-tetrahydrofolate [cytosol]

82. SameRxns151
   n-acylsphingosine [nucleus] ⇌ n-acylsphingosine [extracellular space]

83. SameRxns152
   udpgalactose [nucleus] ⇌ udpgalactose [extracellular space]

84. SameRxns153
   Urate [nucleus] ⇌ urate c5h4n4o3 [extracellular space]

85. SameRxns154
   Urea [nucleus] ⇌ urea ch4n2o [cytosol]

86. SameRxns163
   NADPH [cytosol] → nadph(-4) [nucleus]

87. SameRxns164
   nadp(-3) [nucleus] → NADP+ [cytosol]

88. UMP nuclear transport
   ump c9h11n2o9p [cytosol] ⇌ ump c9h11n2o9p [nucleus]

89. Uridine transport in nucleus
   uridine [cytosol] ⇌ uridine [nucleus]

90. UTP diffusion in nucleus
   Uridine 5'-triphosphate [cytosol] ⇌ Uridine 5'-triphosphate [nucleus]

91. Transport reaction
   diphosphate [cytosol] ⇌ diphosphate [nucleus]

92. Transport of PAPS, nuclear
   3'-phosphoadenosine 5'-phosphosulfate; (2r,3s,4r,5r)-5-(6-amino-9h-purin-9-yl)-4-hydroxy-2-({[(sulfonatooxy)phosphinato]oxy}methyl)oxolan-3-yl phosphate [lysosome] ⇌ 3'-phosphoadenosine 5'-phosphosulfate; (2r,3s,4r,5r)-5-(6-amino-9h-purin-9-yl)-4-hydroxy-2-({[(sulfonatooxy)phosphinato]oxy}methyl)oxolan-3-yl phosphate [nucleus]

93. HMR_8639
   DNA [cytosol] ⇌ DNA [nucleus]

94. HMR_9673
   tetrahydrobiopterin [nucleus] ⇌ tetrahydrobiopterin [cytosol]

95. Choline Phosphate Intracellular Transport
   choline phosphate c5h13no4p [cytosol] ⇌ choline phosphate [nucleus]

96. Sphinganine Intracellular Transport
   sphinganine c18h40no2 [cytosol] ⇌ sphinganine [nucleus]

97. Sphingosine Intracellular Transport
   sphingosine cytosol [cytosol] ⇌ sphingosine [nucleus]

98. Transport of Gd1A
   n-acetylneuraminosyl-d-galactosyl-n-acetyl-d-galactosaminyl-(n-acetylneuraminosyl)-d-galactosyl-d-glucosylceramide dianion [cytosol] → n-acetylneuraminosyl-d-galactosyl-n-acetyl-d-galactosaminyl-(n-acetylneuraminosyl)-d-galactosyl-d-glucosylceramide dianion [nucleus]

99. HMR 0984
   arachidonic acid [cytosol] ⇌ arachidonate [nucleus]

100. HMR_2564
   5,8,11,14,17-eicosapentenoic acid [cytosol] ⇌ 5,8,11,14,17-eicosapentenoic acid [nucleus]